One subsystem of 790_or_mb1_mdr_rdr_dp_mb2_lib_bz_fix (JorgeAEP/JorgeEspejel_MasterThesis), a genome-scale metabolic model of an organism or community that the file does not name: 4 reactions and 7 genes.
The model file names no subsystems; reactions are grouped by the subsystem or pathway that their identifiers have in BiGG, VMH, KEGG or MetaCyc, so a group may be only a fragment of its pathway.

1. L-Tryptophan decarboxy-lyase, EC 4.1.1.28
   H+ + L-Tryptophan -> CO2 + Tryptamine cytosol  (cytosol)
   Rhea 30339, 30340; KEGG R00685; MetaNetX MNXR101250

2. Tryptamine:oxygen oxidoreductase(deaminating)(flavin-containing), EC 1.4.3.21, 1.4.3.22, 1.4.3.4, 1.4.3.5, 1.4.3.6, 1.5.3.17
   H2O + O2 + Tryptamine cytosol -> Hydrogen peroxide + Indole 3 acetaldehyde + Ammonium  (cytosol)
   Genes: COMOFD_05140
   KEGG R02173; MetaNetX MNXR104952

3. Aldehyde dehydrogenase (indole-3-acetaldehyde, NAD), EC 1.2.1.3
   H2O + Indole 3 acetaldehyde + Nicotinamide adenine dinucleotide -> 2 H+ + Indole 3 acetate + Nicotinamide adenine dinucleotide - reduced  (cytosol)
   Genes: COMOFD_00144 or COMOFD_02286 or COMOFD_03168 or COMOFD_03290 or COMOFD_04843
   Rhea 30867, 30868; KEGG R02678; MetaNetX MNXR95744

4. Tryptophan transaminase, EC 2.6.1.27
   2-Oxoglutarate + L-Tryptophan <-> L-Glutamate + Indolepyruvate  (cytosol)
   Genes: COMOFD_02874
   Rhea 14093, 14094; KEGG R00684; MetaNetX MNXR104947

Subsystem: Tryptophan metabolism